Fructose and mannose metabolism - Glutamicibacter sp. M10
KEGG pathway glm00051
Organism: Glutamicibacter sp. M10 (Prokaryotes > Bacteria > Actinomycetota > Glutamicibacter)
Derived from the reference map by orthology, which does not show that the pathway is active here.
Only part of this genome's gene assignments is listed here.
Class: Metabolism > Carbohydrate metabolism

Reactions:
D-Fructose 6-phosphate <=> D-Mannose 6-phosphate. D-Mannose 6-phosphate <=> D-Fructose 6-phosphate (R00772, EC 5.3.1.8). Catalysed by mannose-6-phosphate isomerase: manA (N6V40_15970).
D-Fructose 6-phosphate => D-Fructose 1,6-bisphosphate. ATP + D-Fructose 6-phosphate <=> ADP + D-Fructose 1,6-bisphosphate (R00756, EC 2.7.1.11). Catalysed by ATP-dependent phosphofructokinase / diphosphate-dependent phosphofructokinase: N6V40_07770.
D-Fructose 1,6-bisphosphate => D-Fructose 6-phosphate. D-Fructose 1,6-bisphosphate + H2O <=> D-Fructose 6-phosphate + Orthophosphate (R00762, EC 3.1.3.11). Catalysed by fructose-1,6-bisphosphatase II: glpX (N6V40_15975).
D-Fructose 6-phosphate <=> D-Fructose 1,6-bisphosphate. Diphosphate + D-Fructose 6-phosphate <=> Orthophosphate + D-Fructose 1,6-bisphosphate (R00764, EC 2.7.1.90). Catalysed by ATP-dependent phosphofructokinase / diphosphate-dependent phosphofructokinase: N6V40_07770.
D-Fructose 1,6-bisphosphate <=> D-Glyceraldehyde 3-phosphate. D-Fructose 1,6-bisphosphate <=> Glycerone phosphate + D-Glyceraldehyde 3-phosphate (R01068, EC 4.1.2.13). Catalysed by fructose-bisphosphate aldolase, class II: fbaA (N6V40_01580).
D-Glyceraldehyde 3-phosphate <=> Glycerone phosphate (R01015, EC 5.3.1.1). Catalysed by triosephosphate isomerase (TIM): tpiA (N6V40_10180).
D-Fructose 1-phosphate <=> Glycerone phosphate + D-Glyceraldehyde (R02568, EC 4.1.2.13). Catalysed by fructose-bisphosphate aldolase, class II: fbaA.
D-Fructose => D-Fructose 1-phosphate. Protein N(pi)-phospho-L-histidine + D-Fructose <=> Protein histidine + D-Fructose 1-phosphate (R03232, EC 2.7.1.202). Catalysed by fructose PTS system EIIBC or EIIC component: N6V40_01270.
L-Rhamnose <=> L-Rhamnulose (R02437, EC 5.3.1.14). Catalysed by L-rhamnose isomerase / sugar isomerase: rhaI (N6V40_03555).
alpha-D-Glucose <=> D-Fructose (R00878, EC 5.3.1.5). Catalysed by xylose isomerase: xylA (N6V40_01370).

Modules complete in this genome:
GDP-Man biosynthesis, Fru-6P => GDP-Man (M01000)
